Ascorbate and aldarate metabolism - Synechococcus sp. CC9605
KEGG pathway syd00053
Organism: Synechococcus sp. CC9605 (Prokaryotes > Bacteria > Cyanobacteriota > Synechococcus)
Derived from the reference map by orthology, which does not show that the pathway is active here.
Class: Metabolism > Carbohydrate metabolism

## UDP-GlcA/GalA biosynthesis, UDP-Glc => UDP-GlcA => UDP-GalA (module M00999, complete in this genome)
1) UDP-glucose => UDP-glucuronate. UDP-glucose + H2O + 2 NAD+ <=> UDP-glucuronate + 2 NADH + 2 H+ (R00286, EC 1.1.1.22). Catalysed by UDPglucose 6-dehydrogenase: Syncc9605_0190.
2) UDP-glucuronate <=> UDP-D-galacturonate (R01385, EC 5.1.3.6). Catalysed by UDP-glucuronate 4-epimerase: Syncc9605_0191.

## Further reactions
  D-Glucuronolactone <=> D-Glucarate. D-Glucuronolactone + NAD+ + 2 H2O <=> D-Glucarate + NADH + H+ (R02957, EC 1.2.1.3). Catalysed by aldehyde dehydrogenase (NAD+): Syncc9605_0497.
  2,5-Dioxopentanoate <=> 2-Oxoglutarate. 2,5-Dioxopentanoate + NADP+ + H2O <=> 2-Oxoglutarate + NADPH + H+ (R00264, EC 1.2.1.3). Catalysed by aldehyde dehydrogenase (NAD+): Syncc9605_0497.

## Modules complete in this genome
  UDP-GlcA/GalA biosynthesis, UDP-Glc => UDP-GlcA => UDP-GalA (M00999)
